Nitrogen cycle - Marinilongibacter aquaticus
KEGG pathway maqa01310
Organism: Marinilongibacter aquaticus (Prokaryotes > Bacteria > Bacteroidota > Marinilongibacter)
Genes are placed on KEGG's reference pathway by orthology. The organism may not use every step.
Only part of this genome's gene assignments is listed here.
Class: Pathway map

## Reactions
  Nitrite => Ammonia. Ammonia + 3 NAD+ + 2 H2O <=> Nitrite + 3 NADH + 3 H+ (R00787, EC 1.7.1.15). Catalysed by nitrite reductase (NADH) large subunit: nirB (LAG90_11025); nitrite reductase (NADH) small subunit: nirD (LAG90_11020).
